One subsystem of 495.31 (emmamglass/PATHGENN), a genome-scale metabolic model of Neisseria elongata: 12 reactions and 15 genes.
The model file names no subsystems; reactions are grouped by the subsystem or pathway that their identifiers have in BiGG, VMH, KEGG or MetaCyc, so a group may be only a fragment of its pathway.
Gene identifiers with a prefix, such as nel:NELON_10895, appear to be sequence matches in KEGG and can belong to other species.

reaction | equation | compartment | EC | gene rule | PMID
ATP:pantothenate 4'-phosphotransferase | ATP + PAN <-> ADP + 4-phosphopantothenate + H+ | cytosol | 2.7.1.33 | nel:NELON_10895 | -
(R)-4'-Phosphopantothenate:L-Cysteine Ligase | 4-phosphopantothenate + CTP + L-Cysteine -> PPi + CMP + 2 H+ + (R)-4'-Phosphopantothenoyl-L-cysteine | cytosol | 6.3.2.5 | nel:NELON_07935 | -
ATP:pantothenate 4'-phosphotransferase | N-Pantothenoylcysteine + ATP <-> (R)-4'-Phosphopantothenoyl-L-cysteine + ADP + H+ | cytosol | 2.7.1.33 | nel:NELON_10895 | -
N-[(R)-4'-Phosphopantothenoyl]-L-cysteine carboxy-lyase | (R)-4'-Phosphopantothenoyl-L-cysteine + H+ -> CO2 + Phosphopantetheine | cytosol | 4.1.1.36 | nel:NELON_07935 | -
ATP:pantothenate 4'-phosphotransferase | Pantetheine + ATP <-> Phosphopantetheine + ADP + H+ | cytosol | 2.7.1.33, 2.7.1.34 | nel:NELON_10895 | -
Pantetheine-Phosphate Adenylyltransferase | ATP + Phosphopantetheine -> PPi + Dephospho-CoA | cytosol | 2.7.7.3 | nel:NELON_02365 | -
Dephospho-Coa Kinase | Dephospho-CoA + ATP -> ADP + CoA + H+ | cytosol | 2.7.1.24 | ntt:TAO_1727 or nel:NELON_11335 or tli:Tlie_1173 | -
CoA:apo-[acyl-carrier-protein] pantetheinephosphotransferase | apo-ACP + CoA <-> Adenosine 3-5-bisphosphate + ACP | cytosol | 2.7.8.-, 2.7.8.7 | nel:NELON_10340 or nci:NCTC10296_00707 or nel:NELON_09390 | -
Acetolactate Synthase | 2 Pyruvate + H+ -> ALCTT + CO2 | cytosol | 2.2.1.6 | rub:GBA63_11955 or nel:NELON_03555 or nel:NELON_03560 | -
2,3-Dihydroxy-3-Methylbutanoate:Nadp+ Oxidoreductase (Isomerizing) | NADPH + H+ + ALCTT <-> 2,3-Dihydroxy-isovalerate + NADP | cytosol | 1.1.1.86 | nel:NELON_03545 | -
2,3-Dihydroxy-3-methylbutanoate hydro-lyase | 2,3-Dihydroxy-isovalerate -> H2O + 3-Methyl-2-oxobutanoate | cytosol | 4.2.1.9 | nsi:A6J88_08395 | -
3-CH3-2-OXOBUTANOATE-OH-CH3-XFER-RXN | 5-10-Methylenetetrahydrofolate + H2O + 3-Methyl-2-oxobutanoate <-> 2-Dehydropantoate + Tetrahydrofolate | cytosol | 2.1.2.11 | nel:NELON_08425 | -

Subsystem: Pantothenate and CoA biosynthesis